Aminoacyl-tRNA biosynthesis in Mycoplasma gallisepticum WI01_2001.043-13-2P
Subsystem of Path2Models BMID000000142232, a genome-scale metabolic model of Mycoplasma gallisepticum WI01_2001.043-13-2P. It holds 23 reactions and 23 genes.
The model assigns no subsystems; reactions are grouped by the KEGG pathway of their KEGG reaction, so a group may be only a fragment of its pathway. Arrows are two-way because the pipeline did not curate directions.

1. 10-Formyltetrahydrofolate:L-methionyl-tRNA N-formyltransferase (MNXR55425_i), EC 2.1.2.9
   (6S)-5,6,7,8-tetrahydrofolate + N-formylmethionyl-tRNA(fMet) ⇌ 10-formyltetrahydrofolate(2-) + Met-tRNA(Met)  (intracellular)
   Genes: HFMG01WIA_0960
   KEGG R03940

2. L-Methionine:tRNAMet ligase (AMP-forming) (MNXR48613_i), EC 6.1.1.10
   H(+) + diphosphate(3-) + AMP + Met-tRNA(Met) ⇌ ATP + L-methionine zwitterion + tRNA(Met)  (intracellular)
   Genes: HFMG01WIA_1185
   KEGG R03659

3. L-Cysteine:tRNA(Cys) ligase (AMP-forming) (MNXR55176_i), EC 6.1.1.16
   H(+) + ATP + L-cysteine zwitterion + tRNA(Cys) ⇌ diphosphate(3-) + AMP + L-cysteinyl-tRNA(Cys)  (intracellular)
   Genes: HFMG01WIA_5095
   KEGG R03650

4. L-glutamate:tRNA(Glu) ligase (AMP-forming) (MNXR48752_i), EC 6.1.1.17, 6.1.1.24
   ATP + L-glutamate + tRNA(Glu) ⇌ diphosphate(3-) + AMP + L-glutamyl-tRNA(Glu)  (intracellular)
   Genes: HFMG01WIA_5379
   KEGG R05578

5. Glu-tRNA(Gln):L-glutamine amido-ligase(ADP-forming) (MNXR59559_i), EC 6.3.5.7
   H2O + ATP + L-glutamine zwitterion + L-glutamyl-tRNA(Glu) ⇌ 2 H(+) + ADP + L-glutamate + Gln-tRNA(Gln) + phosphate  (intracellular)
   Genes: HFMG01WIA_4640 or HFMG01WIA_4648
   KEGG R03905

6. Asp-tRNA(Asn):L-glutamine amido-ligase (ADP-forming) (MNXR36000_i), EC 6.3.5.6
   H2O + ATP + L-glutamine zwitterion + L-aspartyl-tRNA(Asn) ⇌ 2 H(+) + ADP + L-glutamate + Asn-tRNA(Asn) + phosphate  (intracellular)
   Genes: HFMG01WIA_4640 or HFMG01WIA_4648
   KEGG R04212

7. L-Asparagine:tRNA(Asn) ligase (AMP-forming) (MNXR48605_i), EC 6.1.1.22
   H(+) + diphosphate(3-) + AMP + Asn-tRNA(Asn) ⇌ L-asparagine zwitterion + ATP + tRNA(Asn)  (intracellular)
   Genes: HFMG01WIA_1966
   KEGG R03648

8. L-Isoleucine:tRNA(Ile) ligase (AMP-forming) (MNXR48610_i), EC 6.1.1.5
   H(+) + diphosphate(3-) + AMP + L-isoleucyl-tRNA(Ile) ⇌ L-isoleucine zwitterion + ATP + tRNA(Ile)  (intracellular)
   Genes: HFMG01WIA_2362
   KEGG R03656

9. L-Histidine:tRNA(His) ligase (AMP-forming) (MNXR48609_i), EC 6.1.1.21
   H(+) + diphosphate(3-) + AMP + L-histidyl-tRNA(His) ⇌ L-histidine zwitterion + ATP + tRNA(His)  (intracellular)
   Genes: HFMG01WIA_1422
   KEGG R03655

10. L-Phenylalanine:tRNA(Ala) ligase (AMP-forming) (MNXR48614_i), EC 6.1.1.20
   H(+) + diphosphate(3-) + AMP + L-phenylalanyl-tRNA(Phe) ⇌ ATP + tRNA(Phe) + L-phenylalanine  (intracellular)
   Genes: HFMG01WIA_2678 or HFMG01WIA_2688
   KEGG R03660

11. L-Arginine:tRNA(Arg) ligase (AMP-forming) (MNXR48603_i), EC 6.1.1.19
   2 H(+) + diphosphate(3-) + AMP + Arg-tRNA(Arg) ⇌ ATP + L-argininium(1+) + tRNA(Arg)  (intracellular)
   Genes: HFMG01WIA_0067
   KEGG R03646

12. glycine:tRNA(Gly) ligase (AMP-forming) (MNXR48608_i), EC 6.1.1.14
   H(+) + diphosphate(3-) + AMP + glycyl-tRNA(Gly) ⇌ glycine + ATP + tRNA(Gly)  (intracellular)
   Genes: HFMG01WIA_2907
   KEGG R03654

13. L-Aspartate:tRNA(Asp) ligase (AMP-forming) (MNXR55086_i), EC 6.1.1.12, 6.1.1.23
   ATP + L-aspartate(1-) + tRNA(Asp) ⇌ diphosphate(3-) + AMP + L-aspartyl-tRNA(Asn)  (intracellular)
   Genes: HFMG01WIA_1427
   KEGG R05577

14. L-Serine:tRNA(Ser) ligase (AMP-forming) (MNXR48615_i), EC 6.1.1.11
   H(+) + diphosphate(3-) + AMP + L-seryl-tRNA(Ser) ⇌ ATP + L-serine + tRNA(Ser)  (intracellular)
   Genes: HFMG01WIA_5440
   KEGG R03662

15. L-serine:tRNASec ligase (AMP-forming) (MNXR60695_i), EC 6.1.1.11
   H(+) + ATP + L-serine + tRNA(Sec) ⇌ diphosphate(3-) + AMP + L-seryl-tRNA(Sec)  (intracellular)
   Genes: HFMG01WIA_5440
   KEGG R08218

16. L-Valine:tRNAVal ligase (AMP-forming) (MNXR50045_i), EC 6.1.1.9
   H(+) + diphosphate(3-) + AMP + L-valyl-tRNA(Val) ⇌ L-valine zwitterion + ATP + tRNA(Val)  (intracellular)
   Genes: HFMG01WIA_4285
   KEGG R03665

17. L-Alanine:tRNA(Ala) ligase (AMP-forming) (MNXR39686_i), EC 6.1.1.7
   H(+) + diphosphate(3-) + AMP + Ala-tRNA(Ala) ⇌ ATP + L-alanine zwitterion + tRNA(Ala)  (intracellular)
   Genes: HFMG01WIA_0922
   KEGG R03038

18. L-Lysine:tRNALys ligase (AMP-forming) (MNXR55679_i), EC 6.1.1.6
   H(+) + ATP + L-lysinium(1+) + MNXM95609 ⇌ diphosphate(3-) + AMP + L-lysyl-tRNA(Lys)  (intracellular)
   Genes: HFMG01WIA_0541
   KEGG R03658

19. L-Leucine:tRNA(Leu) ligase (AMP-forming) (MNXR48611_i), EC 6.1.1.4
   H(+) + diphosphate(3-) + AMP + Leu-tRNA(Leu) ⇌ L-leucine zwitterion + ATP + tRNA(Leu)  (intracellular)
   Genes: HFMG01WIA_3221
   KEGG R03657

20. L-Threonine:tRNA(Thr) ligase (AMP-forming) (MNXR48616_i), EC 6.1.1.3
   H(+) + diphosphate(3-) + AMP + L-threonyl-tRNA(Thr) ⇌ L-threonine zwitterion + ATP + tRNA(Thr)  (intracellular)
   Genes: HFMG01WIA_1307
   KEGG R03663

21. L-Tryptophan -tRNA(Trp) ligase (AMP-forming) (MNXR48617_i), EC 6.1.1.2
   H(+) + diphosphate(3-) + AMP + L-tryptophyl-tRNA(Trp) ⇌ ATP + tRNA(Trp) + L-tryptophan zwitterion  (intracellular)
   Genes: HFMG01WIA_4084
   KEGG R03664

22. L-Tyrosine:tRNA(Tyr) ligase (AMP-forming) (MNXR39679_i), EC 6.1.1.1
   H(+) + diphosphate(3-) + AMP + L-tyrosyl-tRNA(Tyr) ⇌ ATP + L-tyrosine zwitterion + tRNA(Tyr)  (intracellular)
   Genes: HFMG01WIA_2159
   KEGG R02918

23. L-proline:tRNA(Pro) ligase (AMP-forming) (MNXR39691_i), EC 6.1.1.15
   H(+) + diphosphate(3-) + AMP + L-prolyl-tRNA(Pro) ⇌ L-proline + ATP + tRNA(Pro)  (intracellular)
   Genes: HFMG01WIA_1790
   KEGG R03661

Genes: HFMG01WIA_0960, HFMG01WIA_5379, HFMG01WIA_2362, HFMG01WIA_1966, HFMG01WIA_1422, HFMG01WIA_2678, HFMG01WIA_2688, HFMG01WIA_0067, HFMG01WIA_5095, HFMG01WIA_2907, HFMG01WIA_1427, HFMG01WIA_5440, HFMG01WIA_1185, HFMG01WIA_4285, HFMG01WIA_0922, HFMG01WIA_0541, HFMG01WIA_3221, HFMG01WIA_1307, HFMG01WIA_4084, HFMG01WIA_2159, HFMG01WIA_1790, HFMG01WIA_4640, HFMG01WIA_4648